SRR9219986.asm1 (Gibbons-Lab/2021_microbiome_course_data): Exchange and demand reactions
Organism: an organism or community that the file does not name
443 reactions.

Boundary reactions, cytosol, leaves the system: 2-Octaprenyl-6-hydroxyphenol; P-Cresol; Aminoacetaldehyde; Heme O C49H56FeN4O5; Lipoate (protein bound); Siroheme; 4-Hydroxy-benzyl alcohol.

Boundary reactions, extracellular space, both ways: (R)-Propane-1,2-diol; (S)-Propane-1,2-diol; 1,4-alpha-D-glucan; 1,5-Diaminopentane; 2',3'-Cyclic AMP; 2',3'-Cyclic CMP; 2',3'-Cyclic GMP; 2',3'-Cyclic UMP; 2,3-diaminopropionate; 2,5-diketo-D-gluconate; Meso-2,6-Diaminoheptanedioate; 2-Aminoethylphosphonate; 2-Dehydro-3-deoxy-D-gluconate; 2 Hydroxymethyl phenol; N 2 methyl 3 5 dinitrophenyl 4 methyl 3 5 dinitroaniline; D-Glycerate 2-phosphate; 3,4-Dihydroxyphenylacetaldehyde; N N bis 3 5 dinitrotolyl amine; 3 AMP; 3 CMP; Guanosine 3 phosphate; 3 Hydroxy 4 acetylthiobutanoic acid; 3-hydroxycinnamic acid; 3 Hydroxyphenylacetic acid C8H8O3; 3-(3-hydroxy-phenyl)propionate; 3-Methylbutanoic acid; 3-Oxoadipate; 3-Phospho-D-glycerate; 3 UMP; 4-Aminobutanoate; 4-aminobenzoyl-glutamate; 4-Amino-5-hydroxymethyl-2-methylpyrimidine; 4 Hydroxyphenylacetic acid C8H8O3; 4-Hydroxyphenylacetaldehyde; 4-Hydroxyphenylacetate; Trans 4 Hydroxy L proline; 4-Hydroxy-L-threonine; 5-Dehydro-D-gluconate; 5'-deoxyribose; 5-Methylthio-5-deoxy-D-ribulose 1-phosphate; 5-Methylthio-D-ribose; 6 Aminopenicillanic acid; 6 acetylthiohexanoic acid; L-alanine-D-glutamate-meso-2,6-diaminoheptanedioate-D-alanine; L-alanine-D-glutamate-meso-2,6-diaminoheptanedioate; L-alanine-D-glutamate; L-alanine-L-glutamate; Acetate; Acetoacetate; Acetaldehyde; N-Acetyl-D-galactosamine 1-phosphate; N-Acetyl-D-galactosamine; N-Acetyl-D-glucosamine 1-phosphate; N-Acetyl-D-glucosamine; N-Acetyl-D-mannosamine; N-Acetylmuramate; N-Acetylneuraminate; Cis-Aconitate; O-Acetyl-L-serine; R Acetoin; Adenine; Adenosine; Agmatine; Aminoimidazole-riboside; 2-Oxoglutarate; Beta-Alanine; Ala L asp L; Ala L glu L; Ala-L-Thr-L; D-Alanine; L-Alanine; Ala-Gln; Ala-His; Ala-Leu; D-Alanyl-D-alanine; L-alanylglycine; L alaninylhistidine; L alaninylleucine; L alaninylthreonine; L alaninyltryptophan; D-Allose; Allantoin; AMP; N-Acetyl-D-glucosamine(anhydrous)N-Acetylmuramic acid; D Arabinose; L-Arabinose; Arbutin; L-Arginine; L-Ascorbate; L-Asparagine; Arsenite; Arsenate; L-Aspartate; Butyrate (n-C4:0); Butanesulfonate; Butanesulfonate; Benzoate; Calcium; L-Carnosine; Cellobiose; Cys Gly; Choline; Choline sulfate; N,N'-diacetylchitobiose; Citrate; Chloride; CMP; CO2; Carbon monoxide; Co2+; Coprogen; Coprogen unloaded (no Fe(III)); Creatine cytosol; L-Carnitine; Cytosine; Crotonobetaine; Copper; Cu+; Hydrogen cyanide; Cyanate; D-Cysteine; L-Cysteine; Cytidine; Diacetylchitobiose; Deoxyadenosine; DAMP; Decanoate (n-C10:0); DCMP; Deoxycytidine; Dodecanoate (n-C12:0); DGMP; Deoxyguanosine; Dihydroxyacetone; DIMP C10H12N4O7P; Deoxyinosine; N,N-Dimethylglycine; Dimethyl sulfide; Dimethyl sulfoxide; Dopamine; Deoxyribose; DTMP; DUMP; Deoxyuridine; 1-deoxy-D-xylulose; Enterochelin; Ethanolamine; Ethanesulfonate; Ethanesulfonate; Ethanol; D-Fructose 6-phosphate.

Boundary reactions, extracellular space, both ways: Flavin adenine dinucleotide oxidized; Formaldehyde; Fe2+; Iron (Fe3+); Fe(III)dicitrate; 2-3-dihydroxybenzoylserine trimer-Fe-III; Ferric 2,3-dihydroxybenzoylserine; Fe(III)hydroxamate; Fe(III)hydoxamate, unloaded; Ferrypyoverdine P putida KT2440 specific; Fe-enterobactin; Generic ferrioxamine-Fe-III; Ferroxamine minus Fe(3); FMN C17H19N4O9P; Folate; Formate; Formamide; D-Fructose; D-Fructuronate; L-Fucose; Fumarate; D-Glucose 1-phosphate; Sn-Glycero-3-phosphocholine; Sn-Glycero-3-phosphoethanolamine; Glycerophosphoglycerol; Sn-Glycero-3-phospho-1-inositol; Glycerophosphoserine; D-Glucose 6-phosphate; Alpha-D-Galactose 1-phosphate; Beta D-Galactose; D-Galactose; D Galactosamine C6H13NO5; D-Galactarate; D-Galactonate; L-Galactonate; D Galactarate; Galactitol; D-Galacturonate; D-Glucosamine 6-phosphate; D-Glucosamine; GDP; D-Glucose; Alpha D-glucose; D-Gluconate; D-Glucarate; D-Glucuronate 1-phosphate; D-Glucuronate; L-Glutamine; L-Glutamate; Beta-1,3/1,4-glucan (Barley, n=4, Glc beta1->3,4 Glc); Beta-1,3/1,4-glucan (Barley, n=6, Glc beta1->3,4 Glc); Gly asn L; Gly asp L; Gly-Cys; Glycine; Gly-Gln; Gly glu L; Gly-Leu; Gly-Met; Gly-Phe; Gly pro L C7H12N2O3; Gly-Tyr; D-Glyceraldehyde; Glycine betaine; Glycerol 2-phosphate; Glycerol 3-phosphate; (R)-Glycerate; Glycerol; Glycolate; L glycinylglutamine; L glycinylglutamate; Glycylglycine; Glycine-glycine-glutamine tripeptide; L Glycinylmethionine; Glycylphenylalanine; L glycinylserine; GMP; Guanosine; Oxidized glutathione; Reduced glutathione; GTP; Guanine; Hydrogen; Hydrogen peroxide; H2O; Hydrogen sulfide; H+; Hexadecanoate (n-C16:0); Hexadecenoate (n-C16:1); Hexanesulfonate; L-Histidine; L histidinylglycine; L histidinylhistidine; L-Homoserine; Heptanoate; Hydroquinone; Hexanoate (n-C6:0); Hypoxanthine; Isobutanol; Isocitrate; L-Idonate; L-Isoleucine; IMP; Indole; Myo-Inositol; Inosine; Isethionic acid; Iron bound extracellular staphyloferrin A; Iron bound extracellular staphyloferrin B; Isethionate; Potassium; D-Lactate; L-Lactate; Lactose; L-Leucine; Leucylleucine; Lipoate; Laminaribiose; Linoleic acid (all cis C18:2) n-6; L-Lysine; Lysine-glutamine-glycine tripeptide; L-Lyxose; M-Xylene; Alpha Methyl D glucoside; D-Malate; L-Malate; Maltose; Maltoheptaose; Maltohexaose; Maltopentaose; Maltotriose; Maltotetraose; D-Mannose 6-phosphate; D-Mannose; 2(alpha-D-Mannosyl)-D-glycerate; Beta Methylglucoside; Melibiose; Methanol; Met L ala L C8H16N2O3S; D-Methionine; L-Methionine; 1-O-methyl-Beta-D-glucuronate; L methionine R oxide; L Methionine S oxide; L-methionine-R-sulfoxide; L-Methionine Sulfoxide; Magnesium; Myo-Inositol hexakisphosphate; S-Methyl-L-methionine; Manganese.

Boundary reactions, extracellular space, both ways: D-Mannitol; Molybdate; Methanesulfonate; (2R,4S)-2-methyl-2,3,3,4-tetrahydroxytetrahydrofuran; Nitrous oxide; Nicotinate; Ammonium; NMN; Nitrite; Nitrate; Nitric oxide; Nonanoate; O2; Superoxide anion; Oxaloacetate; Octadecanoate (n-C18:0); Octadecenoate (n-C18:1); Octanoate (n-C8:0); D-Ornithine; L Ornithine; Ornithine; Orotate; P-methyltoluene; Phenylacetic acid; Phenylacetaldehyde; Phenylethyl alcohol; Phenethylamine; Penicillin G C16H18N2O4S; Pentanesulfonate; Phosphoenolpyruvate; L-Phenylalanine; 10 Phenyldecanoic acid; 7 Phenylheptanoic acid; 6 Phenylhexanoic acid; Protoheme; 9 Phenylnonanoic acid; 8 Phenyloctanoic acid; 5 phenylvaleric acid; Phosphate; (R)-Pantothenate; Propionate (n-C3:0); Propanal; Phosphonate; Diphosphate; Phenylpropanoate; Phosphonate; L-Proline; L-Prolinylglycine; Proline-histidine-glutamine tripeptide; O-Phospho-L-serine; Pseudouridine; Pentanoate; Putrescine; Petroselaidic acid; Pyridoxamine; Pyridoxal; Pyridoxine; Pyoverdine P putida specific; Pyruvate; Quinate; Alpha-D-Ribose 5-phosphate; Raffinose; D-Ribose; Riboflavin C17H20N4O6; L-Rhamnose; N Ribosylnicotinamide; Sulfur; Salicylate; Salmochelin-S4; Salmochelin-S4-Fe-III; Salicin; D-Sorbitol; Selenate; D-Serine; L-Serine; Serine-glutamine-glycine tripeptide; Siroheme; Shikimate; Selenite; Sulfite; Sulfate; Spermidine; Staphyloferrin A; Staphyloferrin B; Succinate; Sucrose; Sulfoacetate; Sulfoacetate; D-Tagatose; D-tartrate; L-tartrate; Taurine; Thiocyanate; Tetrathionate; Tagatose; Thiamin; L-Threonine; L-Threonine O-3-phosphate; Thymine; Thymidine; Trimethylamine; Trimethylamine N-oxide; 2 4 6 Trinitrotoluene; Toluene; Trehalose; L-Tryptophan; Thiosulfate; Tetradecanoate (n-C14:0); Tetradecenoate (n-C14:1); Trithionate; Tyramine; L-Tyrosine; Phosphotyrosine; UDP-N-acetyl-D-glucosamine; Undecaprenyl diphosphate; Undecaprenyl phosphate; UDP-N-acetyl-D-galactosamine; UDPglucose; UDPgalactose; UDP-D-glucuronate; UMP; Uracil; Urate; Urea; Uridine; D Valine; L-Valine; Xanthine; Xanthosine 5'-phosphate; Xanthosine; Xylotriose; D-Xylose; Xylan (4 backbone units, 1 glcur side chain); Xylobiose; L-Xylulose; Zinc.